Gut microbiome atlas model msp_0331: Ascorbate and aldarate metabolism
Organism: Oscillibacter sp. KLE 1728 & KLE 1745 & sp. PEA192 / Oscillospiraceae VE202-24 (metagenomic species pangenome msp_0331)
5 reactions.
The model file names no subsystems; reactions are grouped by the subsystem or pathway that their identifiers have in BiGG, VMH, KEGG or MetaCyc, so a group may be only a fragment of its pathway.

reaction | equation | compartment | EC | gene rule | PMID
5-Dehydro-4-deoxy-D-glucarate tartronate-semialdehyde-lyase | 5-Dehydro-4-deoxy-D-glucarate ⇌ Pyruvate + Tartronate semialdehyde | cytosol | 4.1.2.20 | - | -
rxn02346 | Pyruvate + Tartronate semialdehyde ⇌ 2-Dehydro-3-deoxy-D-glucarate | cytosol | 4.1.2.20 | - | -
D-Glucuronolactone:NAD+ oxidoreductase | 2 H2O + NAD + Glucurone → NADH + 3 H+ + D-Glucarate | cytosol | 1.2.1.3 | - | -
rxn07489 | H2O + L-Galactose 1-phosphate → Phosphate + H+ + L-Galactose | cytosol | 3.1.3.- | - | -
L-ascorbate 6-phosphate lactonase | H2O + L-Ascorbate 6-phosphate → 3-keto-L-gulonate-6-phosphate | cytosol | 3.1.1.- | - | -